AGORA2 Enterococcus faecium UAA1280: ROS detoxification
Organism: Enterococcus faecium UAA1280
3 reactions and 3 genes.

reaction | equation | compartment | EC | gene rule | PMID
Superoxide Dismutase | 2 proton + 2 superoxide -> Hydrogen peroxide + O2 | cytosol | 1.15.1.1 | UA3_RS11260 | -
hydrogen peroxide reductase (thioredoxin) | Hydrogen peroxide + Reduced thioredoxin -> 2 Water + Oxidized thioredoxin | cytosol | 1.11.1.7 | UA3_RS03645 | -
Hydrogen-Peroxide:Hydrogen-Peroxide Oxidoreductase Ec:1.11.1.6 | 2 Hydrogen peroxide -> 2 Water + O2 | cytosol | 1.11.1.6 | UA3_RS02530 | -